Nucleotide metabolism - Nitrospira defluvii
KEGG pathway nde01232
Organism: Nitrospira defluvii (Prokaryotes > Bacteria > Nitrospirota > Nitrospira)
Projected from a reference pathway through KEGG orthologs, so not all of it need apply to this organism.
Class: Pathway map

Guanine ribonucleotide biosynthesis, IMP => GDP,GTP (module M00050, complete in this genome)
Step 1: IMP => Xanthosine 5'-phosphate. IMP + NAD+ + H2O <=> Xanthosine 5'-phosphate + NADH + H+ (R01130, EC 1.1.1.205). Catalysed by IMP dehydrogenase: guaB (NIDE1421).
Step 2: Xanthosine 5'-phosphate => GMP. ATP + Xanthosine 5'-phosphate + Ammonia <=> AMP + Diphosphate + GMP (R01230, EC 6.3.5.2). Catalysed by GMP synthase (glutamine-hydrolysing): guaA (NIDE1422). Alternatively: ATP + Xanthosine 5'-phosphate + L-Glutamine + H2O <=> AMP + Diphosphate + GMP + L-Glutamate (R01231, EC 6.3.5.2). Catalysed by GMP synthase (glutamine-hydrolysing): guaA.
Step 3: GMP <=> GDP. ATP + GMP <=> ADP + GDP (R00332, EC 2.7.4.8). Catalysed by guanylate kinase: gmk (NIDE2462).
Step 4: GDP <=> GTP. ATP + GDP <=> ADP + GTP (R00330, EC 2.7.4.6). Catalysed by nucleoside-diphosphate kinase: ndk (NIDE2730).

Pyrimidine ribonucleotide biosynthesis, UMP => UDP/UTP,CDP/CTP (module M00052, complete in this genome)
Step 1: UMP <=> UDP. ATP + UMP <=> ADP + UDP (R00158, EC 2.7.4.22). Catalysed by uridylate kinase: pyrH (NIDE2759).
Step 2: UDP <=> UTP. ATP + UDP <=> ADP + UTP (R00156, EC 2.7.4.6). Catalysed by nucleoside-diphosphate kinase: ndk.
Step 3: UTP => CTP. ATP + UTP + Ammonia <=> ADP + Orthophosphate + CTP (R00571, EC 6.3.4.2). Catalysed by CTP synthase: pyrG (NIDE2555). Alternatively: ATP + UTP + L-Glutamine + H2O <=> ADP + Orthophosphate + CTP + L-Glutamate (R00573, EC 6.3.4.2). Catalysed by CTP synthase: pyrG.
Step 4: CTP <=> CDP. ATP + CDP <=> ADP + CTP (R00570, EC 2.7.4.6). Catalysed by nucleoside-diphosphate kinase: ndk.

Adenine ribonucleotide biosynthesis, IMP => ADP,ATP (module M00049, complete in this genome)
Step 1: IMP => N6-(1,2-Dicarboxyethyl)-AMP. GTP + IMP + L-Aspartate <=> GDP + Orthophosphate + N6-(1,2-Dicarboxyethyl)-AMP (R01135, EC 6.3.4.4). Catalysed by adenylosuccinate synthase: purA (NIDE3548).
Step 2: N6-(1,2-Dicarboxyethyl)-AMP => AMP. N6-(1,2-Dicarboxyethyl)-AMP <=> Fumarate + AMP (R01083, EC 4.3.2.2). Catalysed by adenylosuccinate lyase: purB (NIDE1386).
Step 3: AMP <=> ADP. ATP + AMP <=> 2 ADP (R00127, EC 2.7.4.3). Catalysed by adenylate kinase: adk (NIDE1332).
Step 4: ADP <=> ATP. ATP + NDP <=> ADP + Nucleoside triphosphate (R00331, EC 2.7.4.6). Catalysed by nucleoside-diphosphate kinase: ndk.

Deoxyribonucleotide biosynthesis, ADP/GDP/CDP/UDP => dATP/dGTP/dCTP/dUTP (module M00053, partly present)
Step 1: ADP => dADP. dADP + Thioredoxin disulfide + H2O <=> Thioredoxin + ADP (R02017, EC 1.17.4.1). Catalysed by ribonucleoside-diphosphate reductase alpha chain: nrdJ (NIDE1937).
Step 2: dADP <=> dATP. ATP + dADP <=> ADP + dATP (R01137, EC 2.7.4.6). Catalysed by nucleoside-diphosphate kinase: ndk.
Step 3: New starting compound: GDP => dGDP. dGDP + Thioredoxin disulfide + H2O <=> GDP + Thioredoxin (R02019, EC 1.17.4.1). Catalysed by ribonucleoside-diphosphate reductase alpha chain: nrdJ.
Step 4: dGDP <=> dGTP. ATP + dGDP <=> ADP + dGTP (R01857, EC 2.7.4.6). Catalysed by nucleoside-diphosphate kinase: ndk.
Step 5: New starting compound: CDP => dCDP. dCDP + Thioredoxin disulfide + H2O <=> Thioredoxin + CDP (R02024, EC 1.17.4.1). Catalysed by ribonucleoside-diphosphate reductase alpha chain: nrdJ.
Step 6: dCDP <=> dCTP. ATP + dCDP <=> ADP + dCTP (R02326, EC 2.7.4.6). Catalysed by nucleoside-diphosphate kinase: ndk.
Step 7: New starting compound: UDP <=> dUDP. dUDP + Thioredoxin disulfide + H2O <=> Thioredoxin + UDP (R02018, EC 1.17.4.1). Catalysed by ribonucleoside-diphosphate reductase alpha chain: nrdJ.
Step 8: dUDP <=> dUTP. ATP + dUDP <=> ADP + dUTP (R02331, EC 2.7.4.6). Catalysed by nucleoside-diphosphate kinase: ndk.

Adenine ribonucleotide degradation, AMP => Urate (module M00958, partly present)
Step 1: AMP => IMP. Reaction R00181. No gene is listed for this step.
Step 2: IMP => Inosine. IMP + H2O <=> Inosine + Orthophosphate (R01126, EC 3.1.3.5, 3.1.3.-). Catalysed by 5'/3'-nucleotidase: surE (NIDE4107); GMP/IMP 5'-nucleotidase: NIDE4241.
Step 3: From the substrate of step 1: AMP => Adenosine. AMP + H2O <=> Adenosine + Orthophosphate (R00183, EC 3.1.3.5). Catalysed by 5'/3'-nucleotidase: surE.
Step 4: Adenosine => Inosine. Adenosine + H2O <=> Inosine + Ammonia (R01560, EC 3.5.4.4). Catalysed by purine-nucleoside/S-methyl-5'-thioadenosine phosphorylase / adenosine deaminase: NIDE0768.
Step 5: Inosine <=> Hypoxanthine. Inosine + Orthophosphate <=> Hypoxanthine + alpha-D-Ribose 1-phosphate (R01863, EC 2.4.2.1). Catalysed by purine-nucleoside/S-methyl-5'-thioadenosine phosphorylase / adenosine deaminase: NIDE0768.
Step 6: Hypoxanthine => Xanthine. Reaction R01768 or R01769. No gene is listed for this step.
Step 7: Xanthine => Urate. Reaction R02103 or R02107. No gene is listed for this step.

Guanine ribonucleotide degradation, GMP => Urate (module M00959, partly present)
Step 1: GMP => Guanosine. GMP + H2O <=> Guanosine + Orthophosphate (R01227, EC 3.1.3.5, 3.1.3.-). Catalysed by 5'/3'-nucleotidase: surE; GMP/IMP 5'-nucleotidase: NIDE4241.
Step 2: Guanosine <=> Guanine. Guanosine + Orthophosphate <=> Guanine + alpha-D-Ribose 1-phosphate (R02147, EC 2.4.2.1). Catalysed by purine-nucleoside/S-methyl-5'-thioadenosine phosphorylase / adenosine deaminase: NIDE0768.
Step 3: Guanine => Xanthine. Reaction R01676. No gene is listed for this step.
Step 4: Xanthine => Urate. Reaction R02103 or R02107. No gene is listed for this step.

Further reactions
  dTMP => dTDP. ATP + dTMP <=> ADP + dTDP (R02094, EC 2.7.4.9). Catalysed by dTMP kinase: tmk (NIDE2924).
  dTDP <=> dTTP. ATP + dTDP <=> ADP + dTTP (R02093, EC 2.7.4.6). Catalysed by nucleoside-diphosphate kinase: ndk.
  Adenine <=> AMP. AMP + Diphosphate <=> Adenine + 5-Phospho-alpha-D-ribose 1-diphosphate (R00190, EC 2.4.2.7). Catalysed by adenine phosphoribosyltransferase: apt (NIDE1247).
  Hypoxanthine => IMP. IMP + Diphosphate <=> Hypoxanthine + 5-Phospho-alpha-D-ribose 1-diphosphate (R01132, EC 2.4.2.8). Catalysed by hypoxanthine phosphoribosyltransferase: hpt (NIDE2738).
  dGMP => Deoxyguanosine. dGMP + H2O <=> Deoxyguanosine + Orthophosphate (R01968, EC 3.1.3.5). Catalysed by 5'/3'-nucleotidase: surE.
  Guanine => GMP. GMP + Diphosphate <=> Guanine + 5-Phospho-alpha-D-ribose 1-diphosphate (R01229, EC 2.4.2.8). Catalysed by hypoxanthine phosphoribosyltransferase: hpt.
  dGMP <=> dGDP. ATP + dGMP <=> ADP + dGDP (R02090, EC 2.7.4.8). Catalysed by guanylate kinase: gmk.
  Uracil => UMP. UMP + Diphosphate <=> Uracil + 5-Phospho-alpha-D-ribose 1-diphosphate (R00966, EC 2.4.2.9). Catalysed by pyrimidine operon attenuation protein / uracil phosphoribosyltransferase: pyrR (NIDE2538).
  UMP => Uridine. UMP + H2O <=> Uridine + Orthophosphate (R00963, EC 3.1.3.5). Catalysed by 5'/3'-nucleotidase: surE.
  CMP => Cytidine. CMP + H2O <=> Cytidine + Orthophosphate (R00511, EC 3.1.3.5). Catalysed by 5'/3'-nucleotidase: surE.
  CMP <=> CDP. ATP + CMP <=> ADP + CDP (R00512, EC 2.7.4.25). Catalysed by CMP/dCMP kinase: cmk (NIDE0424).
  dUMP => dUDP. ATP + dUMP <=> ADP + dUDP (R02098, EC 2.7.4.9). Catalysed by dTMP kinase: tmk.
  dUMP => Deoxyuridine. dUMP + H2O <=> Deoxyuridine + Orthophosphate (R02102, EC 3.1.3.5). Catalysed by 5'/3'-nucleotidase: surE.
  dCMP => Deoxycytidine. dCMP + H2O <=> Deoxycytidine + Orthophosphate (R01664, EC 3.1.3.5). Catalysed by 5'/3'-nucleotidase: surE.
  dCMP <=> dCDP. ATP + dCMP <=> ADP + dCDP (R01665, EC 2.7.4.25). Catalysed by CMP/dCMP kinase: cmk.
  dCTP => dUTP. dCTP + H2O <=> dUTP + Ammonia (R02325, EC 3.5.4.13). Catalysed by dCTP deaminase: dcd (NIDE3575).
  dTMP => Thymidine. dTMP + H2O <=> Thymidine + Orthophosphate (R01569, EC 3.1.3.5). Catalysed by 5'/3'-nucleotidase: surE.
  dTTP => dTMP. dTTP + H2O <=> dTMP + Diphosphate (R11323, EC 3.6.1.9, 3.6.1.-). Catalysed by nucleoside triphosphate diphosphatase: mazG (NIDE1220); nucleoside triphosphate pyrophosphatase: maf (NIDE3956).
  Adenosine <=> Adenine. Adenosine + Orthophosphate <=> Adenine + alpha-D-Ribose 1-phosphate (R01561, EC 2.4.2.1). Catalysed by purine-nucleoside/S-methyl-5'-thioadenosine phosphorylase / adenosine deaminase: NIDE0768.
  Xanthine => Xanthosine 5'-phosphate. Xanthosine 5'-phosphate + Diphosphate <=> Xanthine + 5-Phospho-alpha-D-ribose 1-diphosphate (R02142, EC 2.4.2.8). Catalysed by hypoxanthine phosphoribosyltransferase: hpt.
  Xanthosine 5'-phosphate => Xanthosine. Xanthosine 5'-phosphate + H2O <=> Xanthosine + Orthophosphate (R02719, EC 3.1.3.5). Catalysed by 5'/3'-nucleotidase: surE.
  ATP => AMP. ATP + H2O <=> AMP + Diphosphate (R00087, EC 3.6.1.9). Catalysed by nucleoside triphosphate diphosphatase: mazG.
  GTP => GMP. GTP + H2O <=> GMP + Diphosphate (R00426, EC 3.6.1.9). Catalysed by nucleoside triphosphate diphosphatase: mazG.
  UTP => UMP. UTP + H2O <=> UMP + Diphosphate (R00662, EC 3.6.1.9, 3.6.1.-). Catalysed by nucleoside triphosphate diphosphatase: mazG; nucleoside triphosphate pyrophosphatase: maf.
  CTP => CMP. CTP + H2O <=> CMP + Diphosphate (R00515, EC 3.6.1.9, 3.6.1.-). Catalysed by nucleoside triphosphate diphosphatase: mazG; nucleoside triphosphate pyrophosphatase: maf.
  XTP => Xanthosine 5'-phosphate. XTP + H2O <=> Xanthosine 5'-phosphate + Diphosphate (R02720, EC 3.6.1.66). Catalysed by XTP/dITP diphosphohydrolase: rdgB (NIDE1872).
  dIDP <=> dITP. ATP + dIDP <=> ADP + dITP (R03530, EC 2.7.4.6). Catalysed by nucleoside-diphosphate kinase: ndk.
  dITP => 2'-Deoxyinosine 5'-phosphate. dITP + H2O <=> 2'-Deoxyinosine 5'-phosphate + Diphosphate (R03531, EC 3.6.1.66). Catalysed by XTP/dITP diphosphohydrolase: rdgB.
  2'-Deoxyinosine 5'-phosphate => Deoxyinosine. 2'-Deoxyinosine 5'-phosphate + H2O <=> Deoxyinosine + Orthophosphate (R12958, EC 3.1.3.5). Catalysed by 5'/3'-nucleotidase: surE.
  IDP <=> ITP. ATP + IDP <=> ADP + ITP (R00722, EC 2.7.4.6). Catalysed by nucleoside-diphosphate kinase: ndk.
  dAMP <=> dADP. ATP + dAMP <=> ADP + dADP (R01547, EC 2.7.4.3). Catalysed by adenylate kinase: adk.
  dAMP => Deoxyadenosine. dAMP + H2O <=> Deoxyadenosine + Orthophosphate (R02088, EC 3.1.3.5). Catalysed by 5'/3'-nucleotidase: surE.

Modules complete in this genome
  Adenine ribonucleotide biosynthesis, IMP => ADP,ATP (M00049)
  Guanine ribonucleotide biosynthesis, IMP => GDP,GTP (M00050)
  Pyrimidine ribonucleotide biosynthesis, UMP => UDP/UTP,CDP/CTP (M00052)
